Tryptophan metabolism in Mesotoga prima MesG1.Ag.4.2
Subsystem of Path2Models BMID000000142744, a genome-scale metabolic model of Mesotoga prima MesG1.Ag.4.2. It holds 3 reactions and 3 genes.
The model assigns no subsystems; reactions are grouped by the KEGG pathway of their KEGG reaction, so a group may be only a fragment of its pathway. Arrows are two-way because the pipeline did not curate directions.

1. Acetyl-CoA:acetyl-CoA C-acetyltransferase, EC 2.3.1.16, 2.3.1.9
   CoA + acetoacetyl-CoA(4-) <-> 2 acetyl-CoA(4-)  (intracellular)
   Genes: THEBA_RS07100 [Theba_1404]

2. R02670, EC 1.11.1.21, 1.11.1.6
   2 H(+) + 2 hydrogen peroxide + 2 superoxide + Cinnavalininate <-> 2 3-hydroxyanthranilate + 4 dioxygen  (intracellular)
   Genes: THEBA_RS00490 [Theba_0075]

3. Indole-3-acetamide amidohydrolase, EC 3.5.1.4
   H2O + indole-3-acetamide <-> NH4(+) + indole-3-acetate  (intracellular)
   Genes: THEBA_RS00610 [Theba_0098]